One subsystem of ST32123_grampos_2022gapclosed (jeremymchacon/comets_protocols), a genome-scale metabolic model of an organism or community that the file does not name: 49 reactions and 82 genes.
The model file names no subsystems; reactions are grouped by the subsystem or pathway that their identifiers have in BiGG, VMH, KEGG or MetaCyc, so a group may be only a fragment of its pathway.

1. ATP synthase (four protons for one ATP) (periplasm), EC 3.6.3.14
   ADP [cytosol] + Phosphate [cytosol] + 4 H+ [periplasm] → ATP [cytosol] + 3 H+ [cytosol] + H2O [cytosol]
   Genes: G_ST2782292409 or ST2782295482

2. Calcium transport via ABC system, EC 3.6.3.8
   ATP [cytosol] + H2O [cytosol] + Calcium [extracellular space] → ADP [cytosol] + Calcium [cytosol] + H+ [cytosol] + Phosphate [cytosol]
   Genes: ST2782290562

3. Cytochrome oxidase bd (ubiquinol-8: 2 protons)
   2 H+ [cytosol] + 0.5 O2 [cytosol] + Ubiquinol-8 [cytosol] → H2O [cytosol] + Ubiquinone-8 [cytosol] + 2 H+ [extracellular space]
   Genes: G_ST2782293615 or (G_ST2782290971 and ST2782290972 and ST2782290973)

4. Cytochrome oxidase bd (ubiquinol-8: 2 protons) (periplasm)
   2 H+ [cytosol] + 0.5 O2 [cytosol] + Ubiquinol-8 [cytosol] → H2O [cytosol] + Ubiquinone-8 [cytosol] + 2 H+ [periplasm]
   Genes: G_ST2782293615 and ST2782293616

5. Formate dehydrogenase (quinone-8: 2 protons), EC 1.2.2.1
   Formate [cytosol] + 3 H+ [cytosol] + Ubiquinone-8 [cytosol] → CO2 [cytosol] + Ubiquinol-8 [cytosol] + 2 H+ [extracellular space]
   Genes: G_ST2782288557 or ST2782292664 or (G_ST2782292663 and ST2782292664)

6. Formate dehydrogenase (quinone-8) (periplasm)
   2 H+ [cytosol] + Ubiquinone-8 [cytosol] + Formate [periplasm] → Ubiquinol-8 [cytosol] + CO2 [periplasm] + H+ [periplasm]
   Genes: G_ST2782292664 or (G_ST2782292663 and ST2782292664)

7. Formate dehydrogenase (quinone-8) (periplasm), EC 1.2.2.1
   2 H+ [cytosol] + Ubiquinone-8 [cytosol] + Formate [periplasm] → CO2 [cytosol] + Ubiquinol-8 [cytosol] + H+ [periplasm]
   Genes: G_ST2782292664 or (G_ST2782292663 and ST2782292664)

8. Glycerol-3-phosphate dehydrogenase (ubiquinone-8)
   Glycerol 3-phosphate + Ubiquinone-8 → Dihydroxyacetone phosphate + Ubiquinol-8  (cytosol)
   Genes: ST2782288006

9. Glycerol-3-phosphate dehydrogenase (demethylmenaquinone-8), EC 1.1.99.5
   2-Demethylmenaquinone 8 + Glycerol 3-phosphate → 2-Demethylmenaquinol 8 + Dihydroxyacetone phosphate  (cytosol)
   Genes: ST2782288006

10. Glucose dehydrogenase (ubiquinone-8 as acceptor) (periplasm)
   Ubiquinone-8 [cytosol] + D-Glucose [periplasm] + H2O [periplasm] → Ubiquinol-8 [cytosol] + D-Gluconate [periplasm] + H+ [periplasm]
   Genes: ST2782292542

11. Hydrogenase (ubiquinone-8: 2 protons)
   2 H+ [cytosol] + H2 [cytosol] + Ubiquinone-8 [cytosol] → Ubiquinol-8 [cytosol] + 2 H+ [extracellular space]
   Genes: ST2782287299

12. Hydrogenase (ubiquinone-8: 2 protons) (periplasm)
   2 H+ [cytosol] + H2 [cytosol] + Ubiquinone-8 [cytosol] → Ubiquinol-8 [cytosol] + 2 H+ [periplasm]
   Genes: G_ST2782287299 or (G_ST2782287299 and ST2782287300)

13. Hydrogenase (Demethylmenaquinone-8: 2 protons), EC 1.18.99.1
   2-Demethylmenaquinone 8 [cytosol] + 2 H+ [cytosol] + H2 [cytosol] → 2-Demethylmenaquinol 8 [cytosol] + 2 H+ [extracellular space]
   Genes: ST2782287299

14. Hydrogenase (Demethylmenaquinone-8: 2 protons) (periplasm), EC 1.18.99.1
   2-Demethylmenaquinone 8 [cytosol] + 2 H+ [cytosol] + H2 [cytosol] → 2-Demethylmenaquinol 8 [cytosol] + 2 H+ [periplasm]
   Genes: G_ST2782287299 or (G_ST2782287299 and ST2782287300)

15. L-Lactate dehydrogenase (ubiquinone), EC 1.1.2.3
   L-Lactate + Ubiquinone-8 → Pyruvate + Ubiquinol-8  (cytosol)
   Genes: G_ST2782287122 or (G_ST2782287207 and ST2782287208 and ST2782295431) or (G_ST2782287207 and ST2782295429 and ST2782295431)

16. Pyruvate oxidase
   H2O + Pyruvate + Ubiquinone-8 → Acetate + CO2 + Ubiquinol-8  (cytosol)
   Genes: G_ST2782293153 or ST2782293674

17. NADH dehydrogenase (ubiquinone-8 & 3 protons), EC 1.6.5.3
   4 H+ [cytosol] + NADH [cytosol] + Ubiquinone-8 [cytosol] → NAD+ [cytosol] + Ubiquinol-8 [cytosol] + 3 H+ [extracellular space]
   Genes: G_ST2782291622 and ST2782291623 and ST2782295120

18. NADH dehydrogenase (ubiquinone-8 & 3 protons) (periplasm), EC 1.6.5.3
   4 H+ [cytosol] + NADH [cytosol] + Ubiquinone-8 [cytosol] → NAD+ [cytosol] + Ubiquinol-8 [cytosol] + 3 H+ [periplasm]
   Genes: (G_ST2782287165 and ST2782291622 and ST2782295120) or (G_ST2782291622 and ST2782291623 and ST2782295120)

19. NADH dehydrogenase (demethylmenaquinone-8 & 3 protons) (periplasm), EC 1.6.5.3
   2-Demethylmenaquinone 8 [cytosol] + 4 H+ [cytosol] + NADH [cytosol] → 2-Demethylmenaquinol 8 [cytosol] + NAD+ [cytosol] + 3 H+ [periplasm]
   Genes: G_ST2782291622 and ST2782291623 and ST2782295120

20. NADH2r
   H+ + NADH + Ubiquinone → NAD+ + Ubiquinol  (cytosol)
   Genes: G_ST2782291581 and ST2782291582 and ST2782291583 and ST2782291584 and ST2782291585 and ST2782291586 and ST2782291588 and ST2782291589 and ST2782291590 and ST2782291591 and ST2782291592 and ST2782291593 and ST2782291594

21. NADH dehydrogenase (ubiquinone-8 )
   H+ + NADH + Ubiquinone-8 → NAD+ + Ubiquinol-8  (cytosol)
   Genes: G_ST2782290132 or ST2782293333 or (G_ST2782291581 and ST2782291582 and ST2782291583 and ST2782291584 and ST2782291585 and ST2782291586 and ST2782291588 and ST2782291589 and ST2782291590 and ST2782291591 and ST2782291592 and ST2782291593 and ST2782291594)

22. NADH dehydrogenase (demethylmenaquinone-8 & 2.8 protons), EC 1.6.5.3
   2-Demethylmenaquinone 8 [cytosol] + 3.8 H+ [cytosol] + NADH [cytosol] → 2-Demethylmenaquinol 8 [cytosol] + NAD+ [cytosol] + 2.8 H+ [extracellular space]
   Genes: G_ST2782290132 or (G_ST2782291622 and ST2782291623 and ST2782295120)

23. NADH dehydrogenase (demethylmenaquinone-8 & 0 protons)
   2-Demethylmenaquinone 8 + H+ + NADH → 2-Demethylmenaquinol 8 + NAD+  (cytosol)
   Genes: G_ST2782290132 or (G_ST2782291581 and ST2782291582 and ST2782291583 and ST2782291584 and ST2782291585 and ST2782291586 and ST2782291588 and ST2782291589 and ST2782291590 and ST2782291591 and ST2782291592 and ST2782291593 and ST2782291594)

24. NADPH Quinone Reductase (Ubiquinone-8)
   H+ + NADPH + Ubiquinone-8 → NADP+ + Ubiquinol-8  (cytosol)
   Genes: G_ST2782287395 or ST2782290612

25. NAD transhydrogenase, EC 1.6.1.3
   NAD+ + NADPH → NADH + NADP+  (cytosol)
   Genes: G_ST2782287247 or (G_ST2782294909 and ST2782294910)

26. Nitrite Reductase (NADH), EC 1.7.1.4
   5 H+ + 3 NADH + Nitrite → 2 H2O + 3 NAD+ + Ammonium  (cytosol)
   Genes: G_ST2782289441 or (G_ST2782289440 and ST2782293655) or (G_ST2782289441 and ST2782289442 and ST2782293121)

27. QRr
   H+ + NADPH + Ubiquinone → NADP+ + Ubiquinol  (cytosol)
   Genes: ST2782291154

28. Succinate dehydrogenase (irreversible)
   Ubiquinone-8 + Succinate → Fumarate + Ubiquinol-8  (cytosol)
   Genes: ST2782293714

29. NAD(P) transhydrogenase, EC 1.6.1.1
   NADH [cytosol] + NADP+ [cytosol] + 2 H+ [extracellular space] → 2 H+ [cytosol] + NAD+ [cytosol] + NADPH [cytosol]
   Genes: G_ST2782294909 and ST2782294910

30. NAD(P) transhydrogenase (periplasm), EC 1.6.1.1
   NADH [cytosol] + NADP+ [cytosol] + 2 H+ [periplasm] → 2 H+ [cytosol] + NAD+ [cytosol] + NADPH [cytosol]
   Genes: G_ST2782294909 and ST2782294910

31. Thioredoxin reductase (NADPH), EC 1.8.1.9
   H+ + NADPH + Oxidized thioredoxin → NADP+ + Reduced thioredoxin  (cytosol)
   Genes: G_ST2782287372 or ST2782288035 or ST2782291019 or ST2782291020 or ST2782292450 or ST2782294360

32. Crotonobetainyl-CoA: carnitine CoA transferase, EC 2.8.3.21
   L-Carnitine + Crotonobetainyl-CoA ⇌ L-Carnitinyl-CoA + Crotonobetaine  (cytosol)

33. Carnityl-CoA dehydratse, EC 4.2.1.149
   L-Carnitinyl-CoA ⇌ Crotonobetainyl-CoA + H2O  (cytosol)
   Genes: ST2782286743

34. CYO1a
   2 H+ [cytosol] + 2 Ferricytochrome c [cytosol] + Ubiquinol [cytosol] → 2 H+ [extracellular space] + 2 Ferrocytochrome c C42H53FeN8O6S2 [cytosol] + Ubiquinone [cytosol]
   Genes: G_ST2782289046 and ST2782289047 and ST2782289048

35. CYO1b
   0.5 O2 + 2 Ferrocytochrome c C42H53FeN8O6S2 → H2O + 2 Ferricytochrome c  (cytosol)
   Genes: G_ST2782288801 and ST2782289049 and ST2782289054 and ST2782291667

36. Cytochrome oxidase bd (menaquinol-8: 2 protons) (periplasm)
   2 H+ [cytosol] + Menaquinol 8 [cytosol] + 0.5 O2 [cytosol] → H2O [cytosol] + Menaquinone 8 [cytosol] + 2 H+ [periplasm]
   Genes: G_ST2782290971 and ST2782290973

37. Formate Dehydrogenase (menaquinone-8: 2 protons), EC 1.2.2.1
   Formate [cytosol] + 3 H+ [cytosol] + Menaquinone 8 [cytosol] → CO2 [cytosol] + Menaquinol 8 [cytosol] + 2 H+ [extracellular space]
   Genes: G_ST2782292664 or (G_ST2782292663 and ST2782292664)

38. Formate Dehydrogenase (menaquinone-8) (periplasm)
   2 H+ [cytosol] + Menaquinone 8 [cytosol] + Formate [periplasm] → Menaquinol 8 [cytosol] + CO2 [periplasm] + H+ [periplasm]
   Genes: G_ST2782292664 or (G_ST2782292663 and ST2782292664)

39. Formate Dehydrogenase (menaquinone-8) (periplasm), EC 1.2.2.1
   2 H+ [cytosol] + Menaquinone 8 [cytosol] + Formate [periplasm] → CO2 [cytosol] + Menaquinol 8 [cytosol] + H+ [periplasm]
   Genes: G_ST2782292664 or (G_ST2782292663 and ST2782292664)

40. Glycerol-3-phosphate dehydrogenase (menaquinone-8)
   Glycerol 3-phosphate + Menaquinone 8 → Dihydroxyacetone phosphate + Menaquinol 8  (cytosol)
   Genes: ST2782288006

41. Hydrogenase (menaquinone8: 2 protons) (periplasm)
   2 H+ [cytosol] + H2 [cytosol] + Menaquinone 8 [cytosol] → Menaquinol 8 [cytosol] + 2 H+ [periplasm]
   Genes: G_ST2782287299 or (G_ST2782287299 and ST2782287300)

42. L-Lactate dehydrogenase (menaquinone), EC 1.1.2.3
   L-Lactate + Menaquinone 8 → Menaquinol 8 + Pyruvate  (cytosol)
   Genes: G_ST2782287122 or (G_ST2782287207 and ST2782287208 and ST2782295431) or (G_ST2782287207 and ST2782295429 and ST2782295431)

43. NADH dehydrogenase (menaquinone-8 & 0 protons)
   H+ + Menaquinone 8 + NADH → Menaquinol 8 + NAD+  (cytosol)
   Genes: G_ST2782290132 or ST2782291319 or (G_ST2782291581 and ST2782291582 and ST2782291583 and ST2782291584 and ST2782291585 and ST2782291586 and ST2782291588 and ST2782291589 and ST2782291590 and ST2782291591 and ST2782291592 and ST2782291593 and ST2782291594)

44. NADH dehydrogenase (menaquinone-8 & 3 protons) (periplasm), EC 1.6.5.3
   4 H+ [cytosol] + Menaquinone 8 [cytosol] + NADH [cytosol] → Menaquinol 8 [cytosol] + NAD+ [cytosol] + 3 H+ [periplasm]
   Genes: (G_ST2782291622 and ST2782291623 and ST2782295120) or (G_ST2782291443 and ST2782291624 and ST2782291628 and ST2782291629 and ST2782295120) or (G_ST2782291443 and ST2782291622 and ST2782291624 and ST2782291625 and ST2782291628 and ST2782291629 and ST2782291630)

45. NADH dehydrogenase (menaquinone-8 & 2 protons), EC 1.6.5.3
   3 H+ [cytosol] + Menaquinone 8 [cytosol] + NADH [cytosol] → Menaquinol 8 [cytosol] + NAD+ [cytosol] + 2 H+ [extracellular space]
   Genes: G_ST2782290132 or (G_ST2782291622 and ST2782291623 and ST2782295120)

46. NADPH Quinone Reductase (Menaquinone-8)
   H+ + Menaquinone 8 + NADPH → Menaquinol 8 + NADP+  (cytosol)
   Genes: G_ST2782291319 or ST2782291587

47. Cytochrome oxidase bd (plastocianine-8  2 protons) (periplasm)
   0.5 O2 + Plastoquinol → H2O + Plastoquinone  (periplasm)

48. NAD(P)H dehydrogenase (plastoquinone-8 & 3 protons) (periplasm)
   4 H+ [cytosol] + NADPH [cytosol] + Plastoquinone [periplasm] → NADP+ [cytosol] + 3 H+ [periplasm] + Plastoquinol [periplasm]
   Genes: (G_ST2782291621 and ST2782291623 and ST2782291626 and ST2782291627) or (G_ST2782291621 and ST2782291622 and ST2782291623 and ST2782291626 and ST2782291627)

49. NAD(P)H dehydrogenase (plastoquinone-8 & 3 protons) (periplasm)
   4 H+ [cytosol] + NADH [cytosol] + Plastoquinone [periplasm] → NAD+ [cytosol] + 3 H+ [periplasm] + Plastoquinol [periplasm]
   Genes: (G_ST2782291621 and ST2782291623 and ST2782291626 and ST2782291627) or (G_ST2782291621 and ST2782291622 and ST2782291623 and ST2782291626 and ST2782291627)

Genes: G_ST2782292409, ST2782295482, ST2782290562, ST2782286743, G_ST2782289046, ST2782289047, ST2782289048, G_ST2782288801, ST2782289049, ST2782289054, ST2782291667, G_ST2782293615, G_ST2782290971, ST2782290972, ST2782290973, ST2782293616, G_ST2782288557, ST2782292664, G_ST2782292663, G_ST2782292664, ST2782288006, ST2782292542, ST2782287299, G_ST2782287299, ST2782287300, G_ST2782287122, G_ST2782287207, ST2782287208, ST2782295431, ST2782295429, G_ST2782290132, ST2782291319, G_ST2782291581, ST2782291582, ST2782291583, ST2782291584, ST2782291585, ST2782291586, ST2782291588, ST2782291589, ST2782291590, ST2782291591, ST2782291592, ST2782291593, ST2782291594, G_ST2782291622, ST2782291623, ST2782295120, G_ST2782287165, ST2782291622, G_ST2782291443, ST2782291624, ST2782291628, ST2782291629, ST2782291625, ST2782291630, ST2782293333, G_ST2782287395, ST2782290612, G_ST2782291319, ST2782291587, G_ST2782287247, G_ST2782294909, ST2782294910, G_ST2782291621, ST2782291626, ST2782291627, G_ST2782289441, G_ST2782289440, ST2782293655, ST2782289442, ST2782293121, G_ST2782293153, ST2782293674, ST2782291154, ST2782293714, G_ST2782287372, ST2782288035, ST2782291019, ST2782291020, ST2782292450, ST2782294360

Subsystem: Oxidative Phosphorylation